Metabolic pathways - Actinomadura citrea (part 5 of 10)
KEGG pathway acir01100
Organism: Actinomadura citrea (Prokaryotes > Bacteria > Actinomycetota > Actinomadura)
The steps and any description are KEGG's general ones. This genome's genes are matched to them by orthology.

Tyrosine degradation, tyrosine => homogentisate (module M00044, partly present)
2) 3-(4-Hydroxyphenyl)pyruvate <=> Homogentisate. 3-(4-Hydroxyphenyl)pyruvate + Oxygen <=> Homogentisate + CO2 (R02521, EC 1.13.11.27). Catalysed by 4-hydroxyphenylpyruvate dioxygenase: hppD (OG979_10780).
3) Homogentisate <=> 4-Maleylacetoacetate. Homogentisate + Oxygen <=> 4-Maleylacetoacetate (R02519, EC 1.13.11.5). Catalysed by homogentisate 1,2-dioxygenase: OG979_15945.
4) 4-Maleylacetoacetate <=> 4-Fumarylacetoacetate. Reaction R03181. No gene is listed for this step.
5) 4-Fumarylacetoacetate <=> Acetoacetate + Fumarate. Acetoacetate + Fumarate <=> 4-Fumarylacetoacetate + H2O (R01364, EC 3.7.1.2). Catalysed by fumarylacetoacetase: fahA (OG979_12980), fahA (OG979_15955).

Pantothenate biosynthesis, valine/L-aspartate => pantothenate (module M00119, partly present)
1) L-Valine <=> 3-Methyl-2-oxobutanoic acid. Reaction R01214 (OG979_07340, OG979_34330), as in step 5 of module M00019.
2) 3-Methyl-2-oxobutanoic acid <=> 2-Dehydropantoate. 5,10-Methylenetetrahydrofolate + 3-Methyl-2-oxobutanoic acid + H2O <=> Tetrahydrofolate + 2-Dehydropantoate (R01226, EC 2.1.2.11). Catalysed by 3-methyl-2-oxobutanoate hydroxymethyltransferase: panB (OG979_04995).
3) 2-Dehydropantoate <=> (R)-Pantoate. Reaction R02472. No gene is listed for this step.
4) New starting compound: L-Aspartate <=> beta-Alanine. L-Aspartate <=> beta-Alanine + CO2 (R00489, EC 4.1.1.11, 4.1.1.15). Catalysed by aspartate 1-decarboxylase: OG979_21530, OG979_41205; glutamate decarboxylase: OG979_07775.
5) (R)-Pantoate + beta-Alanine <=> Pantothenate. ATP + (R)-Pantoate + beta-Alanine <=> AMP + Diphosphate + Pantothenate (R02473, EC 6.3.2.1). Catalysed by pantoate--beta-alanine ligase: panC (OG979_21525).

Trehalose biosynthesis, D-glucose-1P => trehalose (module M00565, partly present)
1) D-Glucose 1-phosphate <=> ADP-glucose. Reaction R00948. No gene is listed for this step.
2) ADP-glucose <=> Amylose. Reaction R02421. No gene is listed for this step.
3) Amylose <=> Starch (R02110, EC 2.4.1.18). Catalysed by 1,4-alpha-glucan branching enzyme: glgB (OG979_07595).
4) Starch <=> Maltodextrin. Starch + n H2O <=> (n+1) Maltodextrin (R11261, EC 3.2.1.68). Catalysed by isoamylase: glgX (OG979_23745), glgX (OG979_31440).
5) Maltodextrin <=> 1-alpha-D-[(1->4)-alpha-D-Glucosyl](n-1)-alpha-D-glucopyranoside (R01824, EC 5.4.99.15). Catalysed by (1->4)-alpha-D-glucan 1-alpha-D-glucosylmutase: treY (OG979_23750).
6) 1-alpha-D-[(1->4)-alpha-D-Glucosyl](n-1)-alpha-D-glucopyranoside <=> alpha,alpha-Trehalose. 1-alpha-D-[(1->4)-alpha-D-Glucosyl](n-1)-alpha-D-glucopyranoside + H2O <=> alpha,alpha-Trehalose + Maltodextrin (R11256, EC 3.2.1.141). Catalysed by maltooligosyltrehalose trehalohydrolase: treZ (OG979_23755).

Fatty acid biosynthesis, initiation (module M00082, partly present)
1) Acetyl-CoA <=> Malonyl-CoA. ATP + Acetyl-CoA + HCO3- <=> ADP + Orthophosphate + Malonyl-CoA (R00742, EC 6.4.1.2). Catalysed by acetyl-CoA carboxylase, biotin carboxylase subunit: OG979_08310; acetyl-CoA/propionyl-CoA/long-chain acyl-CoA carboxylase, biotin carboxylase, biotin carboxyl carrier protein: OG979_23600, OG979_36270.
2) Malonyl-CoA <=> Malonyl-[acyl-carrier protein]. Malonyl-CoA + Acyl-carrier protein <=> CoA + Malonyl-[acyl-carrier protein] (R01626, EC 2.3.1.39). Catalysed by [acyl-carrier-protein] S-malonyltransferase: OG979_29860.
3) From the substrate of step 1: Acetyl-CoA <=> Acetyl-[acyl-carrier protein]. Reaction R01624. No gene is listed for this step.
4) Acetyl-[acyl-carrier protein] + Malonyl-[acyl-carrier protein] <=> Acetoacetyl-[acp]. Acetyl-[acyl-carrier protein] + Malonyl-[acyl-carrier protein] <=> Acetoacetyl-[acp] + CO2 + Acyl-carrier protein (R04355, EC 2.3.1.179). Catalysed by 3-oxoacyl-[acyl-carrier-protein] synthase II: OG979_29845, OG979_32105.
- Alternative to steps 3-4: Acetyl-CoA + Malonyl-[acyl-carrier protein] <=> Acetoacetyl-[acp]. Acetyl-CoA + Malonyl-[acyl-carrier protein] <=> Acetoacetyl-[acp] + CoA + CO2 (R10707, EC 2.3.1.180). Catalysed by 3-oxoacyl-[acyl-carrier-protein] synthase III: OG979_26795, OG979_29855.

Molybdenum cofactor biosynthesis, GTP => molybdenum cofactor (module M00880, partly present)
1) GTP <=> (8S)-3',8-Cyclo-7,8-dihydroguanosine 5'-triphosphate. GTP + S-Adenosyl-L-methionine + Reduced acceptor <=> (8S)-3',8-Cyclo-7,8-dihydroguanosine 5'-triphosphate + 5'-Deoxyadenosine + L-Methionine + Acceptor (R09394, EC 4.1.99.22). Catalysed by GTP 3',8-cyclase: moaA (OG979_37490).
2) (8S)-3',8-Cyclo-7,8-dihydroguanosine 5'-triphosphate <=> Precursor Z. (8S)-3',8-Cyclo-7,8-dihydroguanosine 5'-triphosphate + H2O <=> Precursor Z + Diphosphate (R11372, EC 4.6.1.17). Catalysed by cyclic pyranopterin monophosphate synthase: moaC (OG979_11710).
3) Precursor Z <=> Molybdopterin. Precursor Z + 2 Thiocarboxy-[sulfur-carrier protein] <=> Molybdopterin + 2 Sulfur-carrier protein (R09395, EC 2.8.1.12). Catalysed by molybdopterin synthase catalytic subunit: OG979_08840.
4) Molybdopterin <=> Adenylated molybdopterin. Reaction R09726. No gene is listed for this step.
5) Adenylated molybdopterin <=> Molybdoenzyme molybdenum cofactor. Adenylated molybdopterin + Molybdate <=> Molybdoenzyme molybdenum cofactor + AMP + H2O (R09735, EC 2.10.1.1). Catalysed by molybdopterin molybdotransferase: OG979_11715.

Ergothioneine biosynthesis, bacteria, histidine => ergothioneine (module M01062, partly present)
1) L-Glutamate + L-Cysteine <=> gamma-L-Glutamyl-L-cysteine. ATP + L-Glutamate + L-Cysteine <=> ADP + Orthophosphate + gamma-L-Glutamyl-L-cysteine (R00894, EC 6.3.2.2). Catalysed by glutamate---cysteine ligase: egtA (OG979_07750); glutamate---cysteine ligase / carboxylate-amine ligase: OG979_06580, OG979_23495, OG979_38480, OG979_40990.
2) New starting compound: L-Histidine <=> Hercynine. L-Histidine + 3 S-Adenosyl-L-methionine + H+ <=> Hercynine + 3 S-Adenosyl-L-homocysteine (R01169, EC 2.1.1.44). Catalysed by L-histidine Nalpha-methyltransferase: egtD (OG979_07735).
3) gamma-L-Glutamyl-L-cysteine + Hercynine <=> gamma-L-Glutamyl-S-(hercyn-2-yl)-L-cysteine S-oxide. Hercynine + gamma-L-Glutamyl-L-cysteine + Oxygen <=> gamma-L-Glutamyl-S-(hercyn-2-yl)-L-cysteine S-oxide + H2O (R11013, EC 1.14.99.50). Catalysed by gamma-glutamyl hercynylcysteine S-oxide synthase: egtB (OG979_07745).
4) gamma-L-Glutamyl-S-(hercyn-2-yl)-L-cysteine S-oxide <=> S-(Hercyn-2-yl)-L-cysteine S-oxide. gamma-L-Glutamyl-S-(hercyn-2-yl)-L-cysteine S-oxide + H2O <=> S-(Hercyn-2-yl)-L-cysteine S-oxide + L-Glutamate (R11021, EC 3.5.1.118). Catalysed by gamma-glutamyl hercynylcysteine S-oxide hydrolase: egtC (OG979_07740).
5) S-(Hercyn-2-yl)-L-cysteine S-oxide <=> Ergothioneine. Reaction R11023. No gene is listed for this step.

Galactofuranan biosynthesis, decaprenyl phosphate + UDP-GlcNAc (+ dTDP-Rha/UDP-Galf) => GL-5 (module M00888, partly present)
1) Decaprenol phosphate + UDP-N-acetyl-D-glucosamine <=> GlcNAc-pyrophosphoryldecaprenol. UDP-N-acetyl-D-glucosamine + Decaprenol phosphate <=> UMP + GlcNAc-pyrophosphoryldecaprenol (R12075, EC 2.7.8.35). Catalysed by UDP-GlcNAc:undecaprenyl-phosphate/decaprenyl-phosphate GlcNAc-1-phosphate transferase: OG979_25245.
2) GlcNAc-pyrophosphoryldecaprenol + dTDP-L-rhamnose <=> Rhamnosyl-N-acetyl-glucosaminyl-decaprenyl diphosphate. Reaction R12077. No gene is listed for this step.
3) Rhamnosyl-N-acetyl-glucosaminyl-decaprenyl diphosphate + UDP-alpha-D-galactofuranose <=> Glycolipid 3. UDP-alpha-D-galactofuranose + Rhamnosyl-N-acetyl-glucosaminyl-decaprenyl diphosphate <=> UDP + Glycolipid 3 (R12078, EC 2.4.1.287). Catalysed by rhamnopyranosyl-N-acetylglucosaminyl-diphospho-decaprenol beta-1,3/1,4-galactofuranosyltransferase: OG979_13515.
4) Glycolipid 3 <=> Glycolipid 4. UDP-alpha-D-galactofuranose + Glycolipid 3 <=> UDP + Glycolipid 4 (R12079, EC 2.4.1.287). Catalysed by rhamnopyranosyl-N-acetylglucosaminyl-diphospho-decaprenol beta-1,3/1,4-galactofuranosyltransferase: OG979_13515.
5) Glycolipid 4 <=> Glycolipid 5. UDP-alpha-D-galactofuranose + Glycolipid 4 <=> UDP + Glycolipid 5 (R12080, EC 2.4.1.288). Catalysed by galactofuranosylgalactofuranosylrhamnosyl-N-acetylglucosaminyl-diphospho-decaprenol beta-1,5/1,6-galactofuranosyltransferase: OG979_13495.

Phenylalanine biosynthesis, chorismate => phenylpyruvate => phenylalanine (module M00024, partly present)
1) Chorismate <=> Prephenate (R01715, EC 5.4.99.5). Catalysed by chorismate mutase: OG979_03770; chorismate mutase: aroH (OG979_03215).
2) Prephenate <=> Phenylpyruvate. Prephenate <=> Phenylpyruvate + H2O + CO2 (R01373, EC 4.2.1.51). Catalysed by prephenate dehydratase: pheA (OG979_17595).
3) Phenylpyruvate <=> L-Phenylalanine. L-Phenylalanine + 2-Oxoglutarate <=> Phenylpyruvate + L-Glutamate (R00694, EC 2.6.1.1, 2.6.1.9). Catalysed by aspartate aminotransferase: OG979_10145, OG979_22465, OG979_41425; histidinol-phosphate aminotransferase: OG979_03730, hisC, cobC.

Polyamine biosynthesis, arginine => agmatine => putrescine => spermidine (module M00133, partly present)
1) L-Arginine <=> Agmatine. L-Arginine <=> Agmatine + CO2 (R00566, EC 4.1.1.19). Catalysed by arginine decarboxylase: OG979_20085.
2) Agmatine <=> Putrescine. Agmatine + H2O <=> Putrescine + Urea (R01157, EC 3.5.3.11). Catalysed by agmatinase: speB (OG979_16455).
3) New starting compound: S-Adenosyl-L-methionine <=> S-Adenosylmethioninamine. Reaction R00178. No gene is listed for this step.
4) S-Adenosylmethioninamine + Putrescine <=> Spermidine. S-Adenosylmethioninamine + Putrescine <=> 5'-Methylthioadenosine + Spermidine (R01920, EC 2.5.1.16). Catalysed by spermidine synthase: OG979_09725.

ADP-LDmanHep biosynthesis, sedoheptulose-7P => ADP-LDmanHep (module M00064, partly present)
1) Sedoheptulose 7-phosphate <=> D-glycero-beta-D-manno-Heptose 7-phosphate (R05645, EC 5.3.1.28). Catalysed by D-sedoheptulose 7-phosphate isomerase: OG979_11425, OG979_11435.
2) D-glycero-beta-D-manno-Heptose 7-phosphate <=> D-glycero-beta-D-manno-Heptose 1,7-bisphosphate. ATP + D-glycero-beta-D-manno-Heptose 7-phosphate <=> ADP + D-glycero-beta-D-manno-Heptose 1,7-bisphosphate (R05646, EC 2.7.1.167). Catalysed by D-beta-D-heptose 7-phosphate kinase / D-beta-D-heptose 1-phosphate adenosyltransferase: OG979_40015.
3) D-glycero-beta-D-manno-Heptose 1,7-bisphosphate <=> D-glycero-beta-D-manno-Heptose 1-phosphate. Reaction R05647. No gene is listed for this step.
4) D-glycero-beta-D-manno-Heptose 1-phosphate <=> ADP-D-glycero-beta-D-manno-heptose. ATP + D-glycero-beta-D-manno-Heptose 1-phosphate <=> Diphosphate + ADP-D-glycero-beta-D-manno-heptose (R05644, EC 2.7.7.70). Catalysed by D-beta-D-heptose 7-phosphate kinase / D-beta-D-heptose 1-phosphate adenosyltransferase: OG979_40015.
5) ADP-D-glycero-beta-D-manno-heptose <=> ADP-L-glycero-beta-D-manno-heptose. Reaction R05176. No gene is listed for this step.

C1-unit interconversion, prokaryotes (module M00140, partly present)
1) Tetrahydrofolate <=> 5,10-Methylenetetrahydrofolate. 5,10-Methylenetetrahydrofolate + Glycine + H2O <=> Tetrahydrofolate + L-Serine (R00945, EC 2.1.2.1). Catalysed by glycine hydroxymethyltransferase: OG979_25800, OG979_36960.
2) 5,10-Methylenetetrahydrofolate <=> 5,10-Methenyltetrahydrofolate. 5,10-Methylenetetrahydrofolate + NADP+ <=> 5,10-Methenyltetrahydrofolate + NADPH (R01220, EC 1.5.1.5). Catalysed by methylenetetrahydrofolate dehydrogenase (NADP+) / methenyltetrahydrofolate cyclohydrolase: OG979_23420.
3) 5,10-Methenyltetrahydrofolate <=> 10-Formyltetrahydrofolate. 5,10-Methenyltetrahydrofolate + H2O <=> 10-Formyltetrahydrofolate + H+ (R01655, EC 3.5.4.9). Catalysed by methylenetetrahydrofolate dehydrogenase (NADP+) / methenyltetrahydrofolate cyclohydrolase: OG979_23420.
4) 10-Formyltetrahydrofolate <=> Tetrahydrofolate. Reaction R00943. No gene is listed for this step.

Histidine degradation, histidine => N-formiminoglutamate => glutamate (module M00045, partly present)
1) L-Histidine <=> Urocanate. L-Histidine <=> Urocanate + Ammonia (R01168, EC 4.3.1.3). Catalysed by histidine ammonia-lyase: hutH (OG979_07650), OG979_07710, OG979_32115.
2) Urocanate <=> 4-Imidazolone-5-propanoate. 4-Imidazolone-5-propanoate <=> Urocanate + H2O (R02914, EC 4.2.1.49). Catalysed by urocanate hydratase: hutU (OG979_07645).
3) 4-Imidazolone-5-propanoate <=> N-Formimino-L-glutamate. 4-Imidazolone-5-propanoate + H2O <=> N-Formimino-L-glutamate (R02288, EC 3.5.2.7). Catalysed by imidazolonepropionase: hutI (OG979_05780), hutI (OG979_07630).
4) N-Formimino-L-glutamate <=> N-Formyl-L-glutamate. Reaction R02286. No gene is listed for this step.
5) N-Formyl-L-glutamate <=> L-Glutamate. Reaction R00525. No gene is listed for this step.

Propanoyl-CoA metabolism, propanoyl-CoA => succinyl-CoA (module M00741, partly present)
1) Propanoyl-CoA <=> (S)-Methylmalonyl-CoA. ATP + Propanoyl-CoA + HCO3- <=> ADP + Orthophosphate + (S)-Methylmalonyl-CoA (R01859, EC 6.4.1.3). Catalysed by acetyl-CoA/propionyl-CoA/long-chain acyl-CoA carboxylase, biotin carboxylase, biotin carboxyl carrier protein: OG979_23600, OG979_36270; propionyl-CoA/long-chain acyl-CoA carboxylase carboxyl transferase subunit: OG979_23705.
2) (S)-Methylmalonyl-CoA <=> (R)-Methylmalonyl-CoA. (R)-Methylmalonyl-CoA <=> (S)-Methylmalonyl-CoA (R02765, EC 5.1.99.1). Catalysed by methylmalonyl-CoA/ethylmalonyl-CoA epimerase: mce (OG979_25495).
3) (R)-Methylmalonyl-CoA <=> Succinyl-CoA (R00833, EC 5.4.99.2). Catalysed by methylmalonyl-CoA mutase: scpA (OG979_40960), OG979_40965.

Assimilatory sulfate reduction, sulfate => H2S (module M00176, partly present)
1) Sulfate <=> Adenylyl sulfate. ATP + Sulfate <=> Diphosphate + Adenylyl sulfate (R00529, EC 2.7.7.4). Catalysed by sulfate adenylyltransferase subunit 1: OG979_11065; sulfate adenylyltransferase subunit 2: cysD (OG979_11070); sulfate adenylyltransferase: cysC (OG979_10985).
2) Adenylyl sulfate <=> 3'-Phosphoadenylyl sulfate. Reaction R00509. No gene is listed for this step.
3) 3'-Phosphoadenylyl sulfate <=> Sulfite. Thioredoxin + 3'-Phosphoadenylyl sulfate <=> Thioredoxin disulfide + Sulfite + Adenosine 3',5'-bisphosphate (R02021, EC 1.8.4.8). Catalysed by phosphoadenosine phosphosulfate reductase: OG979_31635.
4) Sulfite <=> Hydrogen sulfide. Hydrogen sulfide + 6 Oxidized ferredoxin + 3 H2O <=> Sulfite + 6 Reduced ferredoxin + 6 H+ (R00859, EC 1.8.7.1). Catalysed by sulfite reductase (ferredoxin): OG979_31645.

Ornithine biosynthesis, mediated by LysW, glutamate => ornithine (module M00763, partly present)
1) L-Glutamate <=> LysW-L-glutamate. Reaction R10929. No gene is listed for this step.
2) LysW-L-glutamate <=> LysW-L-glutamyl 5-phosphate. LysW-L-glutamate + ATP <=> LysW-L-glutamyl 5-phosphate + ADP (R10930, EC 2.7.2.19). Catalysed by [amino group carrier protein]-L-2-aminoadipate/L-glutamate 6-kinase: OG979_26750.
3) LysW-L-glutamyl 5-phosphate <=> LysW-L-glutamate 5-semialdehyde. LysW-L-glutamyl 5-phosphate + NADPH + H+ <=> LysW-L-glutamate 5-semialdehyde + NADP+ + Orthophosphate (R10931, EC 1.2.1.106). Catalysed by [amino group carrier protein]-6-phospho-L-2-aminoadipate/5-phospho-L-glutamate reductase: argC.
4) LysW-L-glutamate 5-semialdehyde <=> LysW-L-ornithine. Reaction R10932. No gene is listed for this step.
5) LysW-L-ornithine <=> L-Ornithine. LysW-L-ornithine + H2O <=> L-Ornithine + alpha-Aminoadipate carrier protein LysW (R10933, EC 3.5.1.132). Catalysed by [amino group carrier protein]-lysine/ornithine hydrolase: OG979_26745.

Isoleucine biosynthesis, pyruvate => 2-oxobutanoate (module M00535, partly present)
1) Pyruvate <=> (R)-2-Methylmalate. Reaction R07399. No gene is listed for this step.
2) (R)-2-Methylmalate <=> 2-Methylmaleate. (R)-2-Methylmalate <=> 2-Methylmaleate + H2O (R03896, EC 4.2.1.35). Catalysed by 3-isopropylmalate/(R)-2-methylmalate dehydratase large subunit: leuC, OG979_35465; 3-isopropylmalate/(R)-2-methylmalate dehydratase small subunit: leuD, OG979_35460.
3) 2-Methylmaleate <=> D-erythro-3-Methylmalate. 2-Methylmaleate + H2O <=> D-erythro-3-Methylmalate (R03898, EC 4.2.1.35). Catalysed by 3-isopropylmalate/(R)-2-methylmalate dehydratase large subunit: leuC, OG979_35465; 3-isopropylmalate/(R)-2-methylmalate dehydratase small subunit: leuD, OG979_35460.
4) D-erythro-3-Methylmalate <=> 2-Oxobutanoate. 2-Oxobutanoate + CO2 + NADH + H+ <=> D-erythro-3-Methylmalate + NAD+ (R00994, EC 1.1.1.85). Catalysed by 3-isopropylmalate dehydrogenase: OG979_07345.

dTDP-L-Rha biosynthesis, Glc-1P => dTDP-L-Rha (module M00793, partly present)
1) D-Glucose 1-phosphate <=> dTDP-glucose. dTTP + D-Glucose 1-phosphate <=> Diphosphate + dTDP-glucose (R02328, EC 2.7.7.24). Catalysed by glucose-1-phosphate thymidylyltransferase: OG979_40660.
2) dTDP-glucose <=> dTDP-4-oxo-6-deoxy-D-glucose. dTDP-glucose <=> dTDP-4-oxo-6-deoxy-D-glucose + H2O (R06513, EC 4.2.1.46). Catalysed by dTDP-glucose 4,6-dehydratase: rfbB (OG979_40410), rfbB (OG979_40560).
3) dTDP-4-oxo-6-deoxy-D-glucose <=> dTDP-4-dehydro-beta-L-rhamnose (R06514, EC 5.1.3.13). Catalysed by dTDP-4-dehydrorhamnose 3,5-epimerase: OG979_40655.
4) dTDP-4-dehydro-beta-L-rhamnose <=> dTDP-L-rhamnose. Reaction R02777. No gene is listed for this step.

Betaine degradation, bacteria, betaine => pyruvate (module M00975, partly present)
1) Betaine <=> N,N-Dimethylglycine. Reaction R13016. No gene is listed for this step.
2) N,N-Dimethylglycine <=> Sarcosine. Reaction R01564 or R01565 or R13028. No gene is listed for this step.
3) Sarcosine <=> Glycine. Sarcosine + H2O + Oxygen <=> Glycine + Formaldehyde + Hydrogen peroxide (R00610, EC 1.5.3.1). Catalysed by sarcosine oxidase: OG979_02465.
4) Glycine <=> L-Serine. Reaction R00945 (OG979_25800, OG979_36960), as in step 1 of module M00140.
5) L-Serine <=> Pyruvate. L-Serine <=> Pyruvate + Ammonia (R00220, EC 4.3.1.17, 4.3.1.19). Catalysed by L-serine dehydratase: OG979_25795; threonine dehydratase: ilvA (OG979_10810), OG979_11915, OG979_20295, OG979_21870, OG979_32400.

Guanine ribonucleotide degradation, GMP => Urate (module M00959, partly present)
1) GMP <=> Guanosine. GMP + H2O <=> Guanosine + Orthophosphate (R01227, EC 3.1.3.5). Catalysed by 5'-nucleotidase: OG979_13670; 5'-nucleotidase: OG979_38440.
2) Guanosine <=> Guanine. Guanosine + Orthophosphate <=> Guanine + alpha-D-Ribose 1-phosphate (R02147, EC 2.4.2.1). Catalysed by purine-nucleoside phosphorylase: OG979_23580; purine-nucleoside/S-methyl-5'-thioadenosine phosphorylase / adenosine deaminase: pgeF.
3) Guanine <=> Xanthine. Reaction R01676. No gene is listed for this step.
4) Xanthine <=> Urate. Reaction R02103 (OG979_00805, OG979_17925, OG979_26355, OG979_17930, OG979_26350, OG979_17935, OG979_26345), as in step 1 of module M00546.

Thiamine salvage pathway, HMP/HET => TMP (module M00899, partly present)
1) 5-(2-Hydroxyethyl)-4-methylthiazole <=> 4-Methyl-5-(2-phosphooxyethyl)thiazole. Reaction R04448. No gene is listed for this step.
2) New starting compound: 4-Amino-5-hydroxymethyl-2-methylpyrimidine <=> 4-Amino-2-methyl-5-(phosphooxymethyl)pyrimidine. ATP + 4-Amino-5-hydroxymethyl-2-methylpyrimidine <=> ADP + 4-Amino-2-methyl-5-(phosphooxymethyl)pyrimidine (R03471, EC 2.7.1.49). Catalysed by hydroxymethylpyrimidine/phosphomethylpyrimidine kinase: thiD.
3) 4-Amino-2-methyl-5-(phosphooxymethyl)pyrimidine <=> 4-Amino-5-hydroxymethyl-2-methylpyrimidine diphosphate. Reaction R04509 (thiD), as in step 7 of module M00895.
4) 4-Amino-5-hydroxymethyl-2-methylpyrimidine diphosphate + 4-Methyl-5-(2-phosphooxyethyl)thiazole <=> Thiamin monophosphate. 4-Amino-5-hydroxymethyl-2-methylpyrimidine diphosphate + 4-Methyl-5-(2-phosphooxyethyl)thiazole <=> Diphosphate + Thiamin monophosphate (R03223, EC 2.5.1.3). Catalysed by thiamine-phosphate pyrophosphorylase: thiE.

GABA biosynthesis, eukaryotes, putrescine => GABA (module M00135, partly present)
1) Putrescine <=> N-Acetylputrescine. Reaction R01156. No gene is listed for this step.
2) N-Acetylputrescine <=> N4-Acetylaminobutanal. N-Acetylputrescine + H2O + Oxygen <=> N4-Acetylaminobutanal + Ammonia + Hydrogen peroxide (R04025, EC 1.4.3.4). Catalysed by monoamine oxidase: OG979_03965.
3) N4-Acetylaminobutanal <=> 4-Acetamidobutanoate. N4-Acetylaminobutanal + NAD+ + H2O <=> 4-Acetamidobutanoate + NADH + H+ (R05050, EC 1.2.1.3). Catalysed by aldehyde dehydrogenase (NAD+): OG979_01205, OG979_07035, OG979_12260, OG979_31955.
4) 4-Acetamidobutanoate <=> 4-Aminobutanoate. Reaction R01987. No gene is listed for this step.

Acylglycerol degradation (module M00098, partly present)
1) Triacylglycerol <=> 1,2-Diacyl-sn-glycerol. Triacylglycerol + H2O <=> 1,2-Diacyl-sn-glycerol + Fatty acid (R02250, EC 3.1.1.3). Catalysed by triacylglycerol lipase: OG979_35640.
2) 1,2-Diacyl-sn-glycerol <=> 1-Acylglycerol. 1,2-Diacyl-sn-glycerol + H2O <=> 1-Acylglycerol + Fatty acid (R02687, EC 3.1.1.3). Catalysed by triacylglycerol lipase: OG979_35640.
3) 1-Acylglycerol <=> Glycerol. Reaction R01351. No gene is listed for this step.

Toluene degradation, toluene => benzoate (module M00538, partly present)
1) Toluene <=> Benzyl alcohol. Reaction R02550. No gene is listed for this step.
2) Benzyl alcohol <=> Benzaldehyde. Benzyl alcohol + NAD+ <=> Benzaldehyde + NADH + H+ (R01763, EC 1.1.1.90). Catalysed by aryl-alcohol dehydrogenase: OG979_19995.
3) Benzaldehyde <=> Benzoate. Benzaldehyde + NAD+ + H2O <=> Benzoate + NADH + H+ (R01419, EC 1.2.1.28). Catalysed by benzaldehyde dehydrogenase (NAD): OG979_38175.

Catechol ortho-cleavage, catechol => 3-oxoadipate (module M00568, partly present)
1) Catechol <=> cis,cis-Muconate. Reaction R00817. No gene is listed for this step.
2) cis,cis-Muconate <=> (S)-5-Oxo-2,5-dihydrofuran-2-acetate (R06989, EC 5.5.1.1). Catalysed by muconate cycloisomerase: OG979_26280.
3) (S)-5-Oxo-2,5-dihydrofuran-2-acetate <=> 2-Oxo-2,3-dihydrofuran-5-acetate. Reaction R06990. No gene is listed for this step.
4) 2-Oxo-2,3-dihydrofuran-5-acetate <=> 3-Oxoadipate. 2-Oxo-2,3-dihydrofuran-5-acetate + H2O <=> 3-Oxoadipate (R02991, EC 3.1.1.24). Catalysed by 3-oxoadipate enol-lactonase: OG979_29390.

Hydroxyproline degradation, trans-4-hydroxy-L-proline => 2-oxoglutarate (module M00948, partly present)
1) Hydroxyproline <=> cis-4-Hydroxy-D-proline. Reaction R03296. No gene is listed for this step.
2) cis-4-Hydroxy-D-proline <=> 1-Pyrroline-4-hydroxy-2-carboxylate. Reaction R11428. No gene is listed for this step.
3) 1-Pyrroline-4-hydroxy-2-carboxylate <=> 2,5-Dioxopentanoate. 1-Pyrroline-4-hydroxy-2-carboxylate + H2O <=> 2,5-Dioxopentanoate + Ammonia (R02280, EC 3.5.4.22). Catalysed by 1-pyrroline-4-hydroxy-2-carboxylate deaminase: OG979_39895.
4) 2,5-Dioxopentanoate <=> 2-Oxoglutarate. 2,5-Dioxopentanoate + NADP+ + H2O <=> 2-Oxoglutarate + NADPH + H+ (R00264, EC 1.2.1.26, 1.2.1.3). Catalysed by aldehyde dehydrogenase (NAD+): OG979_01205, OG979_07035, OG979_12260, OG979_31955; 2,5-dioxopentanoate dehydrogenase: OG979_28090.

Further reactions
- Acetoacetyl-[acp] <=> (3R)-3-Hydroxybutanoyl-[acyl-carrier protein]. (3R)-3-Hydroxybutanoyl-[acyl-carrier protein] + NADP+ <=> Acetoacetyl-[acp] + NADPH + H+ (R04533, EC 1.1.1.100). Catalysed by 3-oxoacyl-[acyl-carrier protein] reductase: OG979_00555, OG979_26785, OG979_34375, fabG (OG979_37555), OG979_37590.
- Butyryl-[acp] + Malonyl-[acyl-carrier protein] <=> 3-Oxohexanoyl-[acp]. Butyryl-[acp] + Malonyl-[acyl-carrier protein] <=> 3-Oxohexanoyl-[acp] + CO2 + Acyl-carrier protein (R04952, EC 2.3.1.179). Catalysed by 3-oxoacyl-[acyl-carrier-protein] synthase II: OG979_29845, OG979_32105.
- 3-Oxohexanoyl-[acp] <=> (3R)-3-Hydroxyhexanoyl-[acyl-carrier protein]. (3R)-3-Hydroxyhexanoyl-[acyl-carrier protein] + NADP+ <=> 3-Oxohexanoyl-[acp] + NADPH + H+ (R04953, EC 1.1.1.100). Catalysed by 3-oxoacyl-[acyl-carrier protein] reductase: OG979_00555, OG979_26785, OG979_34375, fabG, OG979_37590.
- Hexanoyl-[acp] + Malonyl-[acyl-carrier protein] <=> 3-Oxooctanoyl-[acp]. Hexanoyl-[acp] + Malonyl-[acyl-carrier protein] <=> 3-Oxooctanoyl-[acp] + CO2 + Acyl-carrier protein (R04957, EC 2.3.1.179). Catalysed by 3-oxoacyl-[acyl-carrier-protein] synthase II: OG979_29845, OG979_32105.
- 3-Oxooctanoyl-[acp] <=> (3R)-3-Hydroxyoctanoyl-[acyl-carrier protein]. (3R)-3-Hydroxyoctanoyl-[acyl-carrier protein] + NADP+ <=> 3-Oxooctanoyl-[acp] + NADPH + H+ (R04536, EC 1.1.1.100). Catalysed by 3-oxoacyl-[acyl-carrier protein] reductase: OG979_00555, OG979_26785, OG979_34375, fabG, OG979_37590.
- Octanoyl-[acp] + Malonyl-[acyl-carrier protein] <=> 3-Oxodecanoyl-[acp]. Octanoyl-[acp] + Malonyl-[acyl-carrier protein] <=> 3-Oxodecanoyl-[acp] + CO2 + Acyl-carrier protein (R04960, EC 2.3.1.179). Catalysed by 3-oxoacyl-[acyl-carrier-protein] synthase II: OG979_29845, OG979_32105.
- 3-Oxodecanoyl-[acp] <=> (3R)-3-Hydroxydecanoyl-[acyl-carrier protein]. (3R)-3-Hydroxydecanoyl-[acyl-carrier protein] + NADP+ <=> 3-Oxodecanoyl-[acp] + NADPH (R04534, EC 1.1.1.100). Catalysed by 3-oxoacyl-[acyl-carrier protein] reductase: OG979_00555, OG979_26785, OG979_34375, fabG, OG979_37590.
- Decanoyl-[acp] + Malonyl-[acyl-carrier protein] <=> 3-Oxododecanoyl-[acp]. Decanoyl-[acp] + Malonyl-[acyl-carrier protein] <=> 3-Oxododecanoyl-[acp] + CO2 + Acyl-carrier protein (R04963, EC 2.3.1.179). Catalysed by 3-oxoacyl-[acyl-carrier-protein] synthase II: OG979_29845, OG979_32105.
- 3-Oxododecanoyl-[acp] <=> (3R)-3-Hydroxydodecanoyl-[acyl-carrier protein]. (3R)-3-Hydroxydodecanoyl-[acyl-carrier protein] + NADP+ <=> 3-Oxododecanoyl-[acp] + NADPH + H+ (R04964, EC 1.1.1.100). Catalysed by 3-oxoacyl-[acyl-carrier protein] reductase: OG979_00555, OG979_26785, OG979_34375, fabG, OG979_37590.
- Dodecanoyl-[acyl-carrier protein] + Malonyl-[acyl-carrier protein] <=> 3-Oxotetradecanoyl-[acp]. Dodecanoyl-[acyl-carrier protein] + Malonyl-[acyl-carrier protein] <=> 3-Oxotetradecanoyl-[acp] + CO2 + Acyl-carrier protein (R04726, EC 2.3.1.179). Catalysed by 3-oxoacyl-[acyl-carrier-protein] synthase II: OG979_29845, OG979_32105.
- 3-Oxotetradecanoyl-[acp] <=> (3R)-3-Hydroxytetradecanoyl-[acyl-carrier protein]. (3R)-3-Hydroxytetradecanoyl-[acyl-carrier protein] + NADP+ <=> 3-Oxotetradecanoyl-[acp] + NADPH + H+ (R04566, EC 1.1.1.100). Catalysed by 3-oxoacyl-[acyl-carrier protein] reductase: OG979_00555, OG979_26785, OG979_34375, fabG, OG979_37590.
- Tetradecanoyl-[acp] + Malonyl-[acyl-carrier protein] <=> 3-Oxohexadecanoyl-[acp]. Tetradecanoyl-[acp] + Malonyl-[acyl-carrier protein] <=> 3-Oxohexadecanoyl-[acp] + CO2 + Acyl-carrier protein (R04968, EC 2.3.1.179). Catalysed by 3-oxoacyl-[acyl-carrier-protein] synthase II: OG979_29845, OG979_32105.
- 3-Oxohexadecanoyl-[acp] <=> (3R)-3-Hydroxypalmitoyl-[acyl-carrier protein]. (3R)-3-Hydroxypalmitoyl-[acyl-carrier protein] + NADP+ <=> 3-Oxohexadecanoyl-[acp] + NADPH + H+ (R04543, EC 1.1.1.100). Catalysed by 3-oxoacyl-[acyl-carrier protein] reductase: OG979_00555, OG979_26785, OG979_34375, fabG, OG979_37590.
- (25R)-3alpha,7alpha,12alpha-Trihydroxy-5beta-cholestan-26-oyl-CoA <=> (25S)-3alpha,7alpha,12alpha-Trihydroxy-5beta-cholestan-26-oyl-CoA (R08734, EC 5.1.99.4). Catalysed by alpha-methylacyl-CoA racemase: OG979_32420.
- (25R)-3alpha,7alpha-Dihydroxy-5beta-cholestanoyl-CoA <=> (25S)-3alpha,7alpha-Dihydroxy-5beta-cholestanoyl-CoA (R08739, EC 5.1.99.4). Catalysed by alpha-methylacyl-CoA racemase: OG979_32420.
- Obtusifoliol <=> 4alpha-Methyl-5alpha-ergosta-8,14,24(28)-trien-3beta-ol. Obtusifoliol + 3 [Reduced NADPH---hemoprotein reductase] + 3 Oxygen <=> 4alpha-Methyl-5alpha-ergosta-8,14,24(28)-trien-3beta-ol + Formate + 3 [Oxidized NADPH---hemoprotein reductase] + 4 H2O (R05731, EC 1.14.14.154). Catalysed by sterol 14alpha-demethylase: OG979_06985.
- 3-Hydroxypropionyl-CoA <=> Propenoyl-CoA. 3-Hydroxypropionyl-CoA <=> Propenoyl-CoA + H2O (R03045, EC 4.2.1.116, 4.2.1.17). Catalysed by enoyl-CoA hydratase: OG979_07530, OG979_32600; 3-hydroxypropionyl-coenzyme A dehydratase: OG979_14750.
- 2-Methylfumaryl-CoA <=> 3-Methylfumaryl-CoA (R09283, EC 5.4.1.3). Catalysed by 2-methylfumaryl-CoA isomerase: OG979_04365.
- 3-Methylfumaryl-CoA <=> (3S)-Citramalyl-CoA. 3-Methylfumaryl-CoA + H2O <=> (3S)-Citramalyl-CoA (R09282, EC 4.2.1.153). Catalysed by 3-methylfumaryl-CoA hydratase: OG979_00530.
- Lanosterol <=> 4,4-Dimethyl-5alpha-cholesta-8,14,24-trien-3beta-ol. Lanosterol + 3 [Reduced NADPH---hemoprotein reductase] + 3 Oxygen <=> 4,4-Dimethyl-5alpha-cholesta-8,14,24-trien-3beta-ol + Formate + 3 [Oxidized NADPH---hemoprotein reductase] + 4 H2O (R05640, EC 1.14.14.154). Catalysed by sterol 14alpha-demethylase: OG979_06985.
- Malonyl-CoA <=> 3,5,7,9,11,13,15-Heptaoxo-hexadecanoyl-[acp]. 8 Malonyl-CoA + Acyl-carrier protein <=> 3,5,7,9,11,13,15-Heptaoxo-hexadecanoyl-[acp] + 8 CO2 + 8 CoA (R09258, EC 2.3.1.-). Catalysed by minimal PKS ketosynthase (KS/KS alpha): OG979_01955, OG979_20970, OG979_36250; minimal PKS chain-length factor (CLF/KS beta): OG979_01950, OG979_20965, OG979_36255; minimal PKS acyl carrier protein: OG979_01945, OG979_36210.
- 3,5,7,9,11,13,15-Heptaoxo-hexadecanoyl-[acp] <=> 7,9,12-Octaketide intermediate 1 (R09259). Catalysed by minimal PKS ketosynthase (KS/KS alpha): OG979_01955, OG979_20970, OG979_36250; minimal PKS chain-length factor (CLF/KS beta): OG979_01950, OG979_20965, OG979_36255; minimal PKS acyl carrier protein: OG979_01945, OG979_36210.
- 7,9,12-Octaketide intermediate 1 <=> 7,9,12-Octaketide intermediate 2. 7,9,12-Octaketide intermediate 1 + NADPH + H+ <=> 7,9,12-Octaketide intermediate 2 + NADP+ (R09262, EC 1.1.1.-). Catalysed by ketoreductase: OG979_36200.
- Malonamoyl-[acyl-carrier protein] + Malonyl-CoA <=> 18-Carbamoyl-3,5,7,9,11,13,15,17-octaoxooctadecanoyl-[acp]. Malonamoyl-[acyl-carrier protein] + 8 Malonyl-CoA <=> 18-Carbamoyl-3,5,7,9,11,13,15,17-octaoxooctadecanoyl-[acp] + 8 CO2 + 8 CoA (R11516, EC 2.3.1.260). Catalysed by minimal PKS ketosynthase (KS/KS alpha): OG979_01955, OG979_20970, OG979_36250; minimal PKS chain-length factor (CLF/KS beta): OG979_01950, OG979_20965, OG979_36255; minimal PKS acyl carrier protein: OG979_01945, OG979_36210.
- 18-Carbamoyl-3,5,7,9,11,13,15,17-octaoxooctadecanoyl-[acp] <=> C-9 Reduced nonaketamide. 18-Carbamoyl-3,5,7,9,11,13,15,17-octaoxooctadecanoyl-[acp] + NADPH + H+ <=> C-9 Reduced nonaketamide + NADP+ (R06642, EC 1.1.1.-). Catalysed by ketoreductase: OG979_36200.
